AGORA2 Escherichia coli KTE7: Zeatin biosynthesis
Organism: Escherichia coli KTE7
3 reactions and 4 genes.

- ATP + Dimethylallyl diphosphate + proton ⇌ Isopentenyladenosine-5-triphosphate + Diphosphate in the cytosol. 2-Isopentenyl-diphosphate:ATP delta2-isopentenyltransferase, encoded by WP_000764750.1 or WAW_RS04265.
- O-Acetyl-L-serine + trans-Zeatin ⇌ Acetate + proton + Lupinate in the cytosol. O-Acetyl-L-serine acetate-lyase (adding N6-substituted adenine), encoded by WP_001190234.1 or WP_001109195.1.
- ADP + Dimethylallyl diphosphate + proton ⇌ Isopnetenyladenosine-5-diphosphate + Diphosphate in the cytosol. 2-Isopentenyl-diphosphate:ADP delta2-isopentenyltransferase, encoded by WP_000764750.1 or WAW_RS04265.

Genes: WP_000764750.1, WAW_RS04265, WP_001190234.1, WP_001109195.1